One subsystem of SRR9222072.asm1 (Gibbons-Lab/2021_microbiome_course_data), a genome-scale metabolic model of an organism or community that the file does not name: 12 reactions and 14 genes.
The model file names no subsystems; reactions are grouped by the subsystem or pathway that their identifiers have in BiGG, VMH, KEGG or MetaCyc, so a group may be only a fragment of its pathway.

1. L-arginine transport via ABC system, EC 3.6.3.21
   L-Arginine [extracellular space] + ATP [cytosol] + H2O [cytosol] => ADP [cytosol] + L-Arginine [cytosol] + H+ [cytosol] + Phosphate [cytosol]
   Genes: k79_104_139 or k79_106_10 or k79_2_6 or k79_50_9 or (k79_2_6 and k79_50_9) or (k79_2_6 and k79_50_8 and k79_50_9)

2. L-asparagine transport via ABC system
   L-Asparagine [extracellular space] + ATP [cytosol] + H2O [cytosol] => ADP [cytosol] + L-Asparagine [cytosol] + H+ [cytosol] + Phosphate [cytosol]
   Genes: k79_104_139 or k79_106_10 or k79_2_6 or k79_50_9

3. Glycine transport via ABC system
   ATP [cytosol] + Glycine [extracellular space] + H2O [cytosol] => ADP [cytosol] + Glycine [cytosol] + H+ [cytosol] + Phosphate [cytosol]
   Genes: k79_104_139 or k79_106_10 or k79_2_6 or k79_50_9

4. L-lysine transport via ABC system, EC 3.6.3.21
   ATP [cytosol] + H2O [cytosol] + L-Lysine [extracellular space] => ADP [cytosol] + H+ [cytosol] + L-Lysine [cytosol] + Phosphate [cytosol]
   Genes: k79_104_139 or k79_106_10 or k79_118_50 or k79_2_6 or k79_50_9

5. NAabc
   ATP [cytosol] + H2O [cytosol] + Sodium [extracellular space] => ADP [cytosol] + H+ [cytosol] + Sodium [cytosol] + Phosphate [cytosol]
   Genes: k79_29_18

6. NO3abc
   ATP [cytosol] + H2O [cytosol] + Nitrate [extracellular space] => ADP [cytosol] + H+ [cytosol] + Nitrate [cytosol] + Phosphate [cytosol]
   Genes: k79_116_41 or k79_27_20 or k79_37_58 or (k79_116_40 and k79_116_41)

7. PHEabc
   ATP [cytosol] + H2O [cytosol] + L-Phenylalanine [extracellular space] => ADP [cytosol] + H+ [cytosol] + L-Phenylalanine [cytosol] + Phosphate [cytosol]
   Genes: k79_104_139 or k79_106_10 or k79_2_6 or k79_50_9

8. Raffinose transport via ABC system (import)
   ATP [cytosol] + H2O [cytosol] + Raffinose [extracellular space] => ADP [cytosol] + H+ [cytosol] + Phosphate [cytosol] + Raffinose [cytosol]
   Genes: k79_67_2 and k79_67_3

9. L-serine transport via ABC system
   ATP [cytosol] + H2O [cytosol] + L-Serine [extracellular space] => ADP [cytosol] + H+ [cytosol] + Phosphate [cytosol] + L-Serine [cytosol]
   Genes: k79_104_139 or k79_106_10 or k79_2_6 or k79_50_9

10. L-threonine transport via ABC system
   ATP [cytosol] + H2O [cytosol] + L-Threonine [extracellular space] => ADP [cytosol] + H+ [cytosol] + Phosphate [cytosol] + L-Threonine [cytosol]
   Genes: k79_104_139 or k79_106_10 or k79_2_6 or k79_50_9 or (k79_27_26 and k79_29_18)

11. TRPabc
   ATP [cytosol] + H2O [cytosol] + L-Tryptophan [extracellular space] => ADP [cytosol] + H+ [cytosol] + Phosphate [cytosol] + L-Tryptophan [cytosol]
   Genes: k79_104_139 or k79_106_10 or k79_2_6 or k79_50_9

12. TYRabc
   ATP [cytosol] + H2O [cytosol] + L-Tyrosine [extracellular space] => ADP [cytosol] + H+ [cytosol] + Phosphate [cytosol] + L-Tyrosine [cytosol]
   Genes: k79_104_139 or k79_106_10 or k79_2_6 or k79_50_9

Genes: k79_104_139, k79_106_10, k79_2_6, k79_50_9, k79_50_8, k79_118_50, k79_29_18, k79_116_41, k79_27_20, k79_37_58, k79_116_40, k79_67_2, k79_67_3, k79_27_26

Subsystem: ATP-driven transport